168.12 (emmamglass/PATHGENN): Pentose phosphate pathway
Organism: Treponema pallidum subsp. pertenue
12 reactions and 11 genes.
The model file names no subsystems; reactions are grouped by the subsystem or pathway that their identifiers have in BiGG, VMH, KEGG or MetaCyc, so a group may be only a fragment of its pathway.
The model names genes by KEGG entries, such as tphg:FUT81_01730. These are probably homologs, not this organism's own genes.

1. Phosphoglucomutase (rxn34262_c), EC 5.4.2.2, 5.4.2.7
   Ribose 1-phosphate ⇌ alpha-D-Ribose 5-phosphate  (cytosol)
   Genes: tphg:FUT81_01730 or tpc:TPECDC2_0642

2. Transketolase (rxn34273_c), EC 2.2.1.1
   D-Xylulose5-phosphate + alpha-D-Ribose 5-phosphate ⇌ Sedoheptulose7-phosphate + Glyceraldehyde3-phosphate  (cytosol)
   Genes: tpo:TPAMA_0560

3. D-Fructose 6-phosphate:D-glyceraldehyde-3-phosphate glycolaldehyde transferase (rxn27536_c), EC 2.2.1.1
   D-Xylulose5-phosphate + D-Erythrose4-phosphate ⇌ Glyceraldehyde3-phosphate + 6-O-phosphonato-beta-D-fructofuranose  (cytosol)
   Genes: tpo:TPAMA_0560

4. 2-Deoxy-D-Ribose-5-Phosphate Acetaldehyde-Lyase (D-Glyceraldehyde-3-Phosphate-Forming) (rxn00784_c), EC 4.1.2.4
   deoxyribose-5-phosphate ⇌ Acetaldehyde + Glyceraldehyde3-phosphate  (cytosol)
   Genes: tpa:TP_0264

5. 2-Dehydro-3-Deoxy-D-Gluconate-6-Phosphate D-Glyceraldehyde-3-Phosphate-Lyase (rxn03884_c), EC 4.1.2.-, 4.1.2.14
   2-Keto-3-deoxy-6-phosphogluconate ⇌ Pyruvate + Glyceraldehyde3-phosphate  (cytosol)
   Genes: tpa:TP_0568

6. Sedoheptulose-7-Phosphate:D-Glyceraldehyde-3-Phosphate Glyceronetransferase (rxn15751_c), EC 2.2.1.2
   Glyceraldehyde3-phosphate + Sedoheptulose7-phosphate ⇌ D-fructose-6-phosphate + D-Erythrose4-phosphate  (cytosol)

7. 6-phosphoglucose dehydrogenase (rxn38115_c), EC 1.1.1.49
   beta-D-Glucose 6-phosphate + NADP ⇌ 6-phospho-D-glucono-1-5-lactone + NADPH + H+  (cytosol)
   Genes: tpa:TP_0478

8. 6-Phosphogluconolactonase (rxn19018_c), EC 3.1.1.31
   H2O + 6-phospho-D-glucono-1-5-lactone ⇌ H+ + 6-Phospho-D-gluconate  (cytosol)
   Genes: tpw:TPANIC_0477

9. Phosphogluconate Dehydrogenase (Decarboxylating) (rxn38009_c), EC 1.1.1.351, 1.1.1.44
   6-Phospho-D-gluconate + NADP ⇌ D-Ribulose5-phosphate + NADPH + CO2  (cytosol)
   Genes: tpa:TP_0331

10. Erythrose-4-Phosphate Epimerase (rxn28146_c), EC 5.1.3.1
   D-Ribulose5-phosphate ⇌ D-Xylulose5-phosphate  (cytosol)
   Genes: tpa:TP_0945

11. 5-phosphoribose isomerase (rxn38284_c), EC 5.3.1.6
   ribose-5-phosphate ⇌ D-Ribulose5-phosphate  (cytosol)
   Genes: tpu:TPADAL_0616

12. 5-phosphoribose pyrophosphorylase (rxn38273_c), EC 2.7.6.1
   ATP + ribose-5-phosphate ⇌ AMP + H+ + PRPP  (cytosol)
   Genes: tpa:TP_0294

Genes: tphg:FUT81_01730, tpc:TPECDC2_0642, tpo:TPAMA_0560, tpa:TP_0264, tpa:TP_0331, tpa:TP_0478, tpa:TP_0945, tpu:TPADAL_0616, tpa:TP_0568, tpw:TPANIC_0477, tpa:TP_0294